Novobiocin biosynthesis - Burkholderia sp. PAMC 28687
KEGG pathway bui00401
Organism: Burkholderia sp. PAMC 28687 (Prokaryotes > Bacteria > Betaproteobacteria > Burkholderia)
Projected from a reference pathway through KEGG orthologs, so not all of it need apply to this organism.
Class: Metabolism > Biosynthesis of other secondary metabolites

Reactions:
* L-Tyrosine <=> 3-(4-Hydroxyphenyl)pyruvate. L-Tyrosine + 2-Oxoglutarate <=> 3-(4-Hydroxyphenyl)pyruvate + L-Glutamate (R00734, EC 2.6.1.57, 2.6.1.9). Catalysed by histidinol-phosphate aminotransferase: AX768_00705, AX768_07440, AX768_11245, AX768_13860; aromatic-amino-acid transaminase: AX768_09800.
* Prephenate => 3-(4-Hydroxyphenyl)pyruvate. Prephenate + NAD+ <=> 3-(4-Hydroxyphenyl)pyruvate + CO2 + NADH + H+ (R01728, EC 1.3.1.12). Catalysed by prephenate dehydrogenase: AX768_11240.
